774.13 (emmamglass/PATHGENN): Aminobenzoate degradation
Organism: Bartonella bacilliformis
3 reactions and 3 genes.
The model file names no subsystems; reactions are grouped by the subsystem or pathway that their identifiers have in BiGG, VMH, KEGG or MetaCyc, so a group may be only a fragment of its pathway.
Gene identifiers with a prefix, such as lagg:B0E33_10030, appear to be sequence matches in KEGG and can belong to other species.

1. Acylamide aminohydrolase (rxn03869_c), EC 3.5.1.4
   Benzamide + H2O -> Benzoate + NH3  (cytosol)
   Genes: lagg:B0E33_10030 or vei:Veis_0353

2. nitrosobenzene:NADP+ oxidoreductase (rxn31962_c), EC 1.7.1.-
   Nitrobenzol + NADPH + H+ <-> Nitrosobenzene + H2O + NADP  (cytosol)
   Genes: ag:AAK26512

3. hydroxylaminobenzene:NADP+ oxidoreductase (rxn32220_c), EC 1.7.1.-
   NADPH + H+ + Nitrosobenzene <-> N-Hydroxyarylamine + NADP  (cytosol)
   Genes: ag:AAK26512

Genes: lagg:B0E33_10030, vei:Veis_0353, ag:AAK26512